AGORA2 Clostridium botulinum A2 str Kyoto: genome-scale metabolic model of Clostridium botulinum A2 str Kyoto (version 2.01)
AGORA2 reconstructs the metabolism of human-associated microbes: drafts from KBase/ModelSEED refined with the DEMETER pipeline (Heinken et al. 2023, PMID 36658342).

The model has 1667 reactions, 1633 metabolites and 1235 genes. Metabolites by compartment: cytosol 1465, extracellular space 168.

Subsystems (reactions, genes):
- Glycerophospholipid metabolism: 201, 61
- Exchange/demand reaction: 183, 129
- Transport, extracellular: 180, 170
- Fatty acid synthesis: 107, 9
- Cell wall biosynthesis: 64, 37
- Nucleotide interconversion: 55, 58
- Xenobiotics metabolism: 51, 33
- Glycolysis/gluconeogenesis: 34, 44
- Arginine and proline metabolism: 32, 58
- Vitamin B12 metabolism: 31, 25
- Folate metabolism: 28, 29
- Methionine and cysteine metabolism: 24, 34
- Pyruvate metabolism: 21, 37
- Pyrimidine synthesis: 21, 19
- Glycine, serine, alanine, and threonine metabolism: 20, 32
- NAD metabolism: 19, 19
- Starch and sucrose metabolism: 18, 15
- Ubiquinone and other terpenoid-quinone biosynthesis: 18, 2
- Peptide metabolism: 18, 9
- Phenylalanine metabolism: 18, 27
- Purine catabolism: 17, 30
- Flavonoid, isoflavonoid, and polyphenol metabolism: 17, 16
- Fatty acid oxidation: 16, 14
- Pyrimidine catabolism: 16, 24
- Terpenoid backbone biosynthesis: 16, 14
- Aminosugar metabolism: 15, 29
- Histidine metabolism: 15, 17
- Pentose phosphate pathway: 14, 21
- Propanoate metabolism: 13, 21
- Citric acid cycle: 13, 13
- Tryptophan metabolism: 13, 12
- Valine, leucine, and isoleucine metabolism: 13, 8
- Miscellaneous: 13, 17
- Lysine metabolism: 12, 16
- CoA synthesis: 12, 12
- Butanoate metabolism: 12, 16
- Glutamate metabolism: 12, 19
- Vitamin B2 metabolism: 12, 18
- Valerate metabolism: 11, 0
- Vitamin B6 metabolism: 11, 15
- Fructose and mannose metabolism: 11, 20
- Purine synthesis: 11, 11
- Alanine and aspartate metabolism: 11, 22
- Thiamine metabolism: 11, 21
- Reactions with no subsystem: 11, 18
- Tyrosine metabolism: 10, 24
- Pentose and glucuronate interconversions: 10, 18
- Beta-alanine metabolism: 9, 14
- Urea cycle: 8, 14
- Heme synthesis: 7, 4
- Aminobenzoate degradation: 6, 6
- Glyoxylate and dicarboxylate metabolism: 6, 10
- Drug metabolism: 5, 7
- Sulfur metabolism: 5, 18
- Nucleotide sugar metabolism: 5, 15
- Glutathione metabolism: 5, 11
- Biotin metabolism: 5, 6
- Benzoate degradation: 5, 6
- Cholesterol metabolism: 5, 5
- Galactose metabolism: 5, 10
- O-glycan degradation: 5, 2
- Nucleotide salvage pathway: 4, 10
- N-glycan degradation: 4, 2
- Tetrahydrobiopterin metabolism: 4, 4
- Others: 4, 6
- Inositol phosphate metabolism: 4, 5
- Vitamin A metabolism: 4, 6
- Selenoamino acid metabolism: 4, 10
- Zeatin biosynthesis: 3, 3
- Fluorobenzoate degradation: 3, 1
- Plant polysaccharide degradation: 3, 6
- Sphingolipid metabolism: 3, 1
- Methane metabolism: 3, 2
- Xylene degradation: 3, 2
- Cyanoamino acid metabolism: 2, 7
- Tropane, piperidine and pyridine alkaloid biosynthesis: 2, 3
- Lipopolysaccharide biosynthesis: 2, 4
- Atrazine degradation: 2, 7
- Polyketide sugar unit biosynthesis: 2, 3
- Vitamin C metabolism: 2, 1
- Squalene and cholesterol synthesis: 2, 3
- Bile acid metabolism: 2, 25
- tRNA Charging: 2, 1
- Bile acid synthesis: 2, 5
- Biosynthesis of siderophore group nonribosomal peptides: 2, 5
- Taurine and hypotaurine metabolism: 2, 8
- Histone phosphorylation: 2, 5
- Limonene and pinene degradation: 2, 2
- Isoquinoline alkaloid biosynthesis: 2, 4
- ROS detoxification: 2, 7
- Steroid metabolism: 1, 1
- Polycyclic aromatic hydrocarbon degradation: 1, 1
- Indole alkaloid biosynthesis: 1, 1
- Caffeine metabolism: 1, 1
- Toluene degradation: 1, 1
- Nicotine degradation: 1, 1
- Ascorbate and aldarate metabolism: 1, 5
- Geraniol degradation: 1, 2
- Nitrogen metabolism: 1, 2
- Primary amine metabolism: 1, 3
- Chloroalkane and chloroalkene degradation: 1, 1
- Naphthalene degradation: 1, 2
- Oxalate metabolism: 1, 1
- Oxidative phosphorylation: 1, 2
- Lipoate metabolism: 1, 2
- Carbon fixation in photosynthetic organisms: 1, 3
- Unassigned: 1, 3